One subsystem of Generated by homology with MetaCyc database (JunGeng/Microbiota-D3), a genome-scale metabolic model of Collinsella aerofaciens ATCC 25986: 3 reactions and 6 genes.

- D-Galactosamine 6-phosphate + H2O -> ammonium + D-tagatofuranose 6-phosphate in the system. D-galactosamine-6-phosphate deaminase/isomerase, encoded by GXM19_RS06475. PMID 22711537. Rhea 47681.
- ATP + D-tagatofuranose 6-phosphate -> ADP + H+ + D-tagatofuranose 1,6-bisphosphate in the system. 6-phosphotagatose kinase;D-tagatose-6-phosphate kinase (EC 2.7.1.144), encoded by GXM19_RS02365 or GXM19_RS06100 or GXM19_RS06455 or GXM19_RS06310. Rhea 12421; KEGG R03236.
- D-tagatofuranose 1,6-bisphosphate -> glycerone phosphate + D-glyceraldehyde 3-phosphate in the system. tagatose-1,6-bisphosphate aldolase;D-tagatose-1,6-bisphosphate aldolase;D-tagatose-1,6-diphosphate aldolase (EC 4.1.2.40), encoded by GXM19_RS06280. Rhea 22949; KEGG R01069.

Genes: GXM19_RS06475, GXM19_RS02365, GXM19_RS06100, GXM19_RS06455, GXM19_RS06310, GXM19_RS06280

Subsystem: D-galactosamine and N-acetyl-D-galactosamine degradation